Cardiolipin Biosynthesis CL(i-15:0/i-15:0/i-15:0/i-16:0) (PW539727)

Organism: Mus musculus
Category: Metabolic
Propagated by homology from PW451628

Description:
Cardiolipin (CL) is an important component of the inner mitochondrial membrane where it constitutes about 20% of the total lipid composition. It is essential for the optimal function of numerous enzymes that are involved in mitochondrial energy metabolism (Wikipedia). Cardiolipin biosynthesis occurs mainly in the mitochondria, but there also exists an alternative synthesis route for CDP-diacylglycerol that takes place in the endoplasmic reticulum. This second route may supplement this pathway. All membrane-localized enzymes are coloured dark green in the image. First, dihydroxyacetone phosphate (or glycerone phosphate) from glycolysis is used by the cytosolic enzyme glycerol-3-phosphate dehydrogenase [NAD(+)] to synthesize sn-glycerol 3-phosphate. Second, the mitochondrial outer membrane enzyme glycerol-3-phosphate acyltransferase esterifies an acyl-group to the sn-1 position of sn-glycerol 3-phosphate to form 1-acyl-sn-glycerol 3-phosphate (lysophosphatidic acid or LPA). Third, the enzyme 1-acyl-sn-glycerol-3-phosphate acyltransferase converts LPA into phosphatidic acid (PA or 1,2-diacyl-sn-glycerol 3-phosphate) by esterifying an acyl-group to the sn-2 position of the glycerol backbone. PA is then transferred to the inner mitochondrial membrane to continue cardiolipin synthesis. Fourth, magnesium-dependent phosphatidate cytidylyltransferase catalyzes the conversion of PA into CDP-diacylglycerol. Fifth, CDP-diacylglycerol--glycerol-3-phosphate 3-phosphatidyltransferase synthesizes phosphatidylglycerophosphate (PGP). Sixth, phosphatidylglycerophosphatase and protein-tyrosine phosphatase dephosphorylates PGP to form phosphatidylglycerol (PG). Last, cardiolipin synthase catalyzes the synthesis of cardiolipin by transferring a phosphatidyl group from a second CDP-diacylglycerol to PG. It requires a divalent metal cation cofactor.

Proteins:
Glycerol-3-phosphate dehydrogenase [NAD(+)], cytoplasmic (Gpd1, P13707); Glycerol-3-phosphate dehydrogenase [NAD(+)], cytoplasmic (Gpd1, Q5DTS5); 1-Acyl-sn-glycerol-3-phosphate acyltransferase epsilon (Agpat5, Q9D1E8); 1-acyl-sn-glycerol-3-phosphate acyltransferase epsilon (Agpat5, Q8CGN6); Phosphatidate cytidylyltransferase 2 (Cds2, Q99L43); Phosphatidate cytidylyltransferase 2 (Cds2, Q6NSU1); CDP-diacylglycerol--glycerol-3-phosphate 3-phosphatidyltransferase, mitochondrial (Pgs1, Q8BHF7); CDP-diacylglycerol--glycerol-3-phosphate 3-phosphatidyltransferase, mitochondrial (Pgs1, Q8R4R7); Phosphatidylglycerophosphatase and protein-tyrosine phosphatase 1 (Ptpmt1, Q66GT5); Phosphatidylglycerophosphatase and protein-tyrosine phosphatase 1 (Ptpmt1, Q9D622); Glycerol-3-phosphate acyltransferase; Cardiolipin synthase

Genes in the diagram:
Gpam, Crls1

Metabolites:
CDP-DG(i-15:0/i-15:0); CDP-DG(i-15:0/i-16:0); Coenzyme A; Cytidine monophosphate; Cytidine triphosphate; Dihydroxyacetone phosphate; Glycerol 3-phosphate; Hydrogen Ion; Isopentadecanoyl-CoA; LysoPA(i-15:0/0:0); NAD; NADH; PA(i-15:0/i-15:0); PG(16:0/16:0); Phosphate; Pyrophosphate; Water

Reactions among these elements:
1. Dihydroxyacetone phosphate + NADH => Glycerol 3-phosphate + NAD; catalysed by Glycerol-3-phosphate dehydrogenase [NAD(+)], cytoplasmic (Gpd1)
2. Isopentadecanoyl-CoA + Glycerol 3-phosphate => Coenzyme A + LysoPA(i-15:0/0:0); catalysed by Glycerol-3-phosphate acyltransferase